One subsystem of Lactobacillus brevis strain D7 (Tjmoutinho/Lactobacillus), a genome-scale metabolic model of Levilactobacillus brevis: 14 reactions and 14 genes.
The model file names no subsystems; reactions are grouped by the subsystem or pathway that their identifiers have in BiGG, VMH, KEGG or MetaCyc, so a group may be only a fragment of its pathway.

1. CDP-3,6-dideoxy-D-glucose 2-epimerase, EC 5.1.3.10
   CDPparatose <=> CDPtyvelose  (cytosol)
   Genes: 1580_._148_._peg_._1839

2. N-Acetyl-D-glucosamine 1-phosphate 1,6-phosphomutase, EC 5.4.2.3
   N-Acetyl-D-glucosamine 6-phosphate <=> N-Acetyl-D-glucosamine1-phosphate  (cytosol)
   Genes: 1580_._148_._peg_._1858 or 1580_._148_._peg_._2390

3. UTP:N-acetyl-alpha-D-glucosamine-1-phosphate uridylyltransferase, EC 2.7.7.23
   UTP + N-Acetyl-D-glucosamine1-phosphate <=> PPi + UDP-N-acetylglucosamine  (cytosol)
   Genes: 1580_._148_._peg_._585 and 1580_._148_._peg_._585

4. UDP-N-acetyl-D-glucosamine 2-epimerase, EC 3.2.1.183, 5.1.3.14
   H2O + UDP-N-acetylglucosamine => UDP + N-Acetyl-D-mannosamine  (cytosol)
   Genes: 1580_._148_._peg_._1839

5. UDP-N-acetyl-D-glucosamine 4-epimerase, EC 5.1.3.2, 5.1.3.7
   UDP-N-acetylglucosamine <=> UDP-N-acetyl-D-galactosamine  (cytosol)
   Genes: 1580_._148_._peg_._2189 or 1580_._148_._peg_._2708

6. UDP-N-acetyl-D-glucosamine 2-epimerase, EC 5.1.3.14
   UDP-N-acetylglucosamine <=> UDP-N-acetyl-D-mannosamine  (cytosol)
   Genes: 1580_._148_._peg_._1839

7. Phosphoenolpyruvate:UDP-N-acetyl-D-glucosamine 1-carboxyvinyl-transferase, EC 2.5.1.7
   UDP-N-acetylglucosamine + Phosphoenolpyruvate <=> Phosphate + UDP-N-acetylglucosamine enolpyruvate  (cytosol)
   Genes: 1580_._148_._peg_._605 or 1580_._148_._peg_._866

8. UDP-N-acetylmuramate:NADP+ oxidoreductase, EC 1.1.1.158, 1.3.1.98
   NADP + UDP-MurNAc <=> NADPH + H+ + UDP-N-acetylglucosamine enolpyruvate  (cytosol)
   Genes: 1580_._148_._peg_._782

9. N-Acetyl-D-glucosamine-6-phosphate amidohydrolase, EC 3.5.1.25
   H2O + N-Acetyl-D-glucosamine 6-phosphate <=> Acetate + D-Glucosamine phosphate  (cytosol)
   Genes: 1580_._148_._peg_._642

10. D-glucosamine-6-phosphate aminohydrolase (ketol isomerizing), EC 3.5.99.6
   H2O + D-Glucosamine phosphate => NH3 + D-fructose-6-phosphate  (cytosol)
   Genes: 1580_._148_._peg_._790

11. D-Glucosamine 1-phosphate 1,6-phosphomutase, EC 5.4.2.10
   D-Glucosamine1-phosphate <=> D-Glucosamine phosphate  (cytosol)
   Genes: 1580_._148_._peg_._787

12. UDP-glucose 4,6-hydro-lyase (UDP-4-dehydro-6-deoxy-D-glucose-forming), EC 4.2.1.76
   UDP-glucose <=> H2O + UDP-4-oxo-6-deoxy-D-glucose  (cytosol)
   Genes: 1580_._148_._peg_._184

13. Acetyl-CoA:D-glucosamine-1-phosphate N-acetyltransferase, EC 2.3.1.157
   Acetyl-CoA + D-Glucosamine1-phosphate => CoA + H+ + N-Acetyl-D-glucosamine1-phosphate  (cytosol)
   Genes: 1580_._148_._peg_._585 and 1580_._148_._peg_._585

14. ATP:D-galacturonate 1-phosphotransferase, EC 2.7.1.44
   ATP + D-Galacturonate <=> ADP + H+ + D-Galacturonate 1-phosphate  (cytosol)
   Genes: 1580_._148_._peg_._1123

Genes: 1580_._148_._peg_._1839, 1580_._148_._peg_._2189, 1580_._148_._peg_._2708, 1580_._148_._peg_._1858, 1580_._148_._peg_._2390, 1580_._148_._peg_._642, 1580_._148_._peg_._790, 1580_._148_._peg_._184, 1580_._148_._peg_._782, 1580_._148_._peg_._605, 1580_._148_._peg_._866, 1580_._148_._peg_._585, 1580_._148_._peg_._1123, 1580_._148_._peg_._787

Subsystem: Amino sugar and nucleotide sugar metabolism